Pathway: One carbon pool by folate - Paenibacillus polymyxa SQR-21
KEGG pathway ppq00670
Organism: Paenibacillus polymyxa SQR-21 (Prokaryotes > Bacteria > Bacilli > Paenibacillus)
Projected from a reference pathway through KEGG orthologs, so not all of it need apply to this organism.
Class: Metabolism > Metabolism of cofactors and vitamins

C1-unit interconversion, prokaryotes (module M00140, complete in this genome):
1. Tetrahydrofolate <=> 5,10-Methylenetetrahydrofolate. 5,10-Methylenetetrahydrofolate + Glycine + H2O <=> Tetrahydrofolate + L-Serine (R00945, EC 2.1.2.1). Catalysed by glycine hydroxymethyltransferase: glyA (PPSQR21_047170).
2. 5,10-Methylenetetrahydrofolate <=> 5,10-Methenyltetrahydrofolate. 5,10-Methylenetetrahydrofolate + NADP+ <=> 5,10-Methenyltetrahydrofolate + NADPH (R01220, EC 1.5.1.5). Catalysed by methylenetetrahydrofolate dehydrogenase (NADP+) / methenyltetrahydrofolate cyclohydrolase: folD (PPSQR21_009160), PPSQR21_029980.
3. 5,10-Methenyltetrahydrofolate <=> 10-Formyltetrahydrofolate. 5,10-Methenyltetrahydrofolate + H2O <=> 10-Formyltetrahydrofolate + H+ (R01655, EC 3.5.4.9). Catalysed by methylenetetrahydrofolate dehydrogenase (NADP+) / methenyltetrahydrofolate cyclohydrolase: folD, PPSQR21_029980; methenyltetrahydrofolate cyclohydrolase: PPSQR21_009150.
4. 10-Formyltetrahydrofolate <=> Tetrahydrofolate. Tetrahydrofolate + Formate + ATP <=> ADP + Orthophosphate + 10-Formyltetrahydrofolate (R00943, EC 6.3.4.3). Catalysed by formate--tetrahydrofolate ligase: mIS1 (PPSQR21_012780).

Methionine degradation (module M00035, partly present):
1. L-Methionine => S-Adenosyl-L-methionine. Orthophosphate + Diphosphate + S-Adenosyl-L-methionine <=> ATP + L-Methionine + H2O (R00177, EC 2.5.1.6). Catalysed by S-adenosylmethionine synthetase: metK (PPSQR21_046780).
2. S-Adenosyl-L-methionine => S-Adenosyl-L-homocysteine. Reaction R04858. No gene is listed for this step.
3. S-Adenosyl-L-homocysteine => L-Homocysteine. S-Adenosyl-L-homocysteine + H2O <=> Adenosine + L-Homocysteine (R00192, EC 3.13.2.1). Catalysed by adenosylhomocysteinase: sAM1 (PPSQR21_033610).
4. L-Serine + L-Homocysteine => L-Cystathionine. Reaction R01290. No gene is listed for this step.

Further reactions:
* L-Cystathionine => L-Cysteine. L-Cystathionine + H2O <=> L-Cysteine + Ammonia + 2-Oxobutanoate (R01001, EC 4.4.1.1). Catalysed by cystathionine gamma-lyase / homocysteine desulfhydrase: PPSQR21_021960.
* 5-Methyltetrahydrofolate <=> Tetrahydrofolate. 5-Methyltetrahydrofolate + L-Homocysteine <=> Tetrahydrofolate + L-Methionine (R00946, EC 2.1.1.13). Catalysed by 5-methyltetrahydrofolate--homocysteine methyltransferase: metH (PPSQR21_027240); methionine synthase / methylenetetrahydrofolate reductase (NADH): PPSQR21_030880.
* Tetrahydrofolate <=> 5,10-Methylenetetrahydrofolate. [Protein]-S8-aminomethyldihydrolipoyllysine + Tetrahydrofolate <=> Dihydrolipoylprotein + 5,10-Methylenetetrahydrofolate + Ammonia (R04125, EC 2.1.2.10). Catalysed by glycine cleavage system T protein (aminomethyltransferase): gcvT (PPSQR21_037790).
* 5,10-Methylenetetrahydrofolate <=> Dihydrofolate. dUMP + 5,10-Methylenetetrahydrofolate <=> Dihydrofolate + dTMP (R02101, EC 2.1.1.45). Catalysed by thymidylate synthase: thyA (PPSQR21_026890).
* Dihydrofolate <=> Tetrahydrofolate. Tetrahydrofolate + NAD+ <=> Dihydrofolate + NADH + H+ (R00936, EC 1.5.1.3). Catalysed by dihydrofolate reductase: PPSQR21_026880.
* Dihydrofolate <=> Tetrahydrofolate. Tetrahydrofolate + NADP+ <=> Dihydrofolate + NADPH + H+ (R00939, EC 1.5.1.3). Catalysed by dihydrofolate reductase: PPSQR21_026880.
* 5,10-Methylenetetrahydrofolate <=> Tetrahydrofolate. 5,10-Methylenetetrahydrofolate + dUMP + NADPH + H+ <=> Tetrahydrofolate + dTMP + NADP+ (R06613, EC 2.1.1.148). Catalysed by thymidylate synthase (FAD): tHY1 (PPSQR21_032520).
* 5,10-Methylenetetrahydrofolate => 5-Methyltetrahydrofolate. 5-Methyltetrahydrofolate + NAD+ <=> 5,10-Methylenetetrahydrofolate + NADH + H+ (R07168, EC 1.5.1.54). Catalysed by methionine synthase / methylenetetrahydrofolate reductase (NADH): PPSQR21_030880.
* 5,10-Methenyltetrahydrofolate => Folinic acid. Folinic acid <=> 5,10-Methenyltetrahydrofolate + H2O (R02300, EC 2.1.2.10). Catalysed by glycine cleavage system T protein (aminomethyltransferase): gcvT.
* Folinic acid => 5,10-Methenyltetrahydrofolate. ATP + Folinic acid + H+ <=> ADP + Orthophosphate + 5,10-Methenyltetrahydrofolate (R02301, EC 6.3.3.2). Catalysed by 5-formyltetrahydrofolate cyclo-ligase: PPSQR21_012440.
* 5,10-Methenyltetrahydrofolate => Tetrahydrofolate. 5'-Phosphoribosylglycinamide + 5,10-Methenyltetrahydrofolate + H2O <=> 5'-Phosphoribosyl-N-formylglycinamide + Tetrahydrofolate (R04326, EC 2.1.2.2). Catalysed by phosphoribosylglycinamide formyltransferase 1: purN (PPSQR21_008330).
* 10-Formyltetrahydrofolate => Tetrahydrofolate. 10-Formyltetrahydrofolate + H2O <=> Formate + Tetrahydrofolate (R00944, EC 3.5.1.10). Catalysed by formyltetrahydrofolate deformylase: purU (PPSQR21_013390).
* 10-Formyltetrahydrofolate <=> Tetrahydrofolate. 10-Formyltetrahydrofolate + 5'-Phosphoribosylglycinamide <=> Tetrahydrofolate + 5'-Phosphoribosyl-N-formylglycinamide (R04325, EC 2.1.2.2). Catalysed by phosphoribosylglycinamide formyltransferase 1: purN.
* 10-Formyltetrahydrofolate <=> Tetrahydrofolate. 10-Formyltetrahydrofolate + 1-(5'-Phosphoribosyl)-5-amino-4-imidazolecarboxamide <=> Tetrahydrofolate + 1-(5'-Phosphoribosyl)-5-formamido-4-imidazolecarboxamide (R04560, EC 2.1.2.3). Catalysed by phosphoribosylaminoimidazolecarboxamide formyltransferase / IMP cyclohydrolase: purH (PPSQR21_008340).
* L-Homocysteine => L-Methionine. S-Methyl-L-methionine + L-Homocysteine <=> 2 L-Methionine (R11063, EC 2.1.1.10). Catalysed by homocysteine S-methyltransferase: mHT1 (PPSQR21_050120).
* Folate => Tetrahydrofolate. Tetrahydrofolate + 2 NAD+ <=> Folate + 2 NADH + 2 H+ (R00937, EC 1.5.1.3). Catalysed by dihydrofolate reductase: PPSQR21_026880.
* Folate => Tetrahydrofolate. Tetrahydrofolate + 2 NADP+ <=> Folate + 2 NADPH + 2 H+ (R00940, EC 1.5.1.3). Catalysed by dihydrofolate reductase: PPSQR21_026880.
* Folate <=> Dihydrofolate. Dihydrofolate + NAD+ <=> Folate + NADH + H+ (R02235, EC 1.5.1.3). Catalysed by dihydrofolate reductase: PPSQR21_026880.
* Folate <=> Dihydrofolate. Dihydrofolate + NADP+ <=> Folate + NADPH + H+ (R02236, EC 1.5.1.3). Catalysed by dihydrofolate reductase: PPSQR21_026880.

Other genes on the map:
* gcvP (PPSQR21_037800): glycine dehydrogenase subunit 1 [K00282; EC 1.4.4.2]
* PPSQR21_037810: glycine dehydrogenase [K00283; EC 1.4.4.2]
* lpd (PPSQR21_006500): dihydrolipoyl dehydrogenase [K00382; EC 1.8.1.4]
* PPSQR21_026900: dihydrolipoyl dehydrogenase [K00382; EC 1.8.1.4]
* PPSQR21_029800: dihydrolipoyl dehydrogenase [K00382; EC 1.8.1.4]
* gcvH (PPSQR21_037780): acetyl-CoA carboxylase carboxyl transferase subunit beta [K02437]

Modules complete in this genome:
* Tetrahydrofolate biosynthesis, GTP => THF (M00126)
* C1-unit interconversion, prokaryotes (M00140)
* Glycine cleavage system (M00621)
